Phosphatidylinositol phosphate metabolism in Homo sapiens
Subsystem of blankName (saracardoso/Metabolic_Models), a genome-scale metabolic model of Homo sapiens. It holds 8 reactions and 9 genes.

1. Phosphatidylinositol-3,4-Bisphosphate 4-Phosphatase (MAR02782), EC 3.1.3.66
   H2O + phosphatidylinositol-4,5-bisphosphate -> 1-phosphatidyl-1D-myo-inositol-5-phosphate + Pi  (nucleus)
   Evidence: PMID 11756679, 7556092, 7567999, 9295334, 9356448
   MetaNetX MNXR102717 Closed in the default model.

2. Phosphatidylinositol-3,4,5-Trisphosphate 3-Phosphatase (MAR02784), EC 3.1.3.67
   1-phosphatidyl-1D-myo-inositol-5-phosphate + H2O -> PI pool + Pi  (nucleus)
   Evidence: PMID 7556092, 9367831
   MetaNetX MNXR103512 Closed in the default model.

3. Phospholipase D (MAR03779), EC 3.1.4.4
   H2O + PI pool -> H+ + inositol + phosphatidate-LD-PI pool  (cytosol)
   Genes: PLD2
   Evidence: PMID 3135804
   MetaNetX MNXR103861

4. Phospholipase D (MAR03786), EC 3.1.4.4
   H2O + PI pool -> H+ + inositol + phosphatidate-LD-PI pool  (endoplasmic reticulum)
   Genes: PLD1
   Evidence: PMID 3135804
   MetaNetX MNXR103861 Closed in the default model.

5. Phosphatidylinositol-3,4-Bisphosphate 4-Phosphatase (MAR02781), EC 3.1.3.66
   H2O + phosphatidylinositol-4,5-bisphosphate <-> Pi + 1-phosphatidyl-1D-myo-inositol-5-phosphate  (mitochondria)
   Genes: OXSM
   Evidence: PMID 11756679, 7556092, 7567999, 9295334, 9356448
   MetaNetX MNXR102717

6. 1-Phosphatidylinositol 4-Kinase (MAR03303), EC 2.7.1.67
   ATP + 1-phosphatidyl-1D-myo-inositol-5-phosphate -> ADP + H+ + phosphatidylinositol-4,5-bisphosphate  (mitochondria)
   Genes: PI4KB or PI4KA
   Evidence: PMID 10358929, 11493657, 7961848, 9211928
   MetaNetX MNXR102819

7. 1-Phosphatidylinositol-4-Phosphate 5-Kinase (MAR03004), EC 2.7.1.68
   ATP + phosphatidylinositol-3,5-bisphosphate -> ADP + H+ + phosphatidylinositol-3,4,5-trisphosphate  (endoplasmic reticulum)
   Genes: PIP4K2A or PIP4K2C or PIP4K2B
   Evidence: PMID 10231032, 10358929, 11493657, 9211928
   MetaNetX MNXR103589

8. Phosphatidylinositol-3,4,5-Trisphosphate 3-Phosphatase (MAR03776), EC 3.1.3.67
   H2O + phosphatidylinositol-3,4,5-trisphosphate <-> phosphatidylinositol-3,5-bisphosphate + Pi  (endoplasmic reticulum)
   Genes: TPTE2
   Evidence: PMID 7556092
   MetaNetX MNXR103860